A KEGG organism pathway
Organism: Escherichia coli O104:H4 2009EL-2050 (EAEC) (Prokaryotes > Bacteria > Enterobacteria > Escherichia) (part 1 of 2)
The steps and any description are KEGG's general ones. This genome's genes are matched to them by orthology.

## Reaction sequence 1
1. L-Glutamate => L-Glutamyl-tRNA(Glu). tRNA(Glu) + L-Glutamate + ATP <=> L-Glutamyl-tRNA(Glu) + Diphosphate + AMP (R05578, EC 6.1.1.17). Catalysed by glutamyl-tRNA synthetase: gltX (O3M_07440).
2. L-Glutamyl-tRNA(Glu) => (S)-4-Amino-5-oxopentanoate. L-Glutamyl-tRNA(Glu) + NADPH + H+ <=> (S)-4-Amino-5-oxopentanoate + tRNA(Glu) + NADP+ (R04109, EC 1.2.1.70). Catalysed by glutamyl-tRNA reductase: hemA (O3M_14580).
3. (S)-4-Amino-5-oxopentanoate => 5-Aminolevulinate. 5-Aminolevulinate <=> (S)-4-Amino-5-oxopentanoate (R02272, EC 5.4.3.8). Catalysed by glutamate-1-semialdehyde 2,1-aminomutase: O3M_20690.
4. 5-Aminolevulinate => Porphobilinogen. 2 5-Aminolevulinate <=> Porphobilinogen + 2 H2O (R00036, EC 4.2.1.24). Catalysed by porphobilinogen synthase: O3M_19630.
5. Porphobilinogen => Hydroxymethylbilane. 4 Porphobilinogen + H2O <=> Hydroxymethylbilane + 4 Ammonia (R00084, EC 2.5.1.61). Catalysed by hydroxymethylbilane synthase: hemC (O3M_24775).
6. Hydroxymethylbilane => Uroporphyrinogen III. Hydroxymethylbilane <=> Uroporphyrinogen III + H2O (R03165, EC 4.2.1.75). Catalysed by uroporphyrinogen-III synthase: hemD (O3M_24780).
7. Uroporphyrinogen III => Coproporphyrinogen III. Uroporphyrinogen III <=> Coproporphyrinogen III + 4 CO2 (R03197, EC 4.1.1.37). Catalysed by uroporphyrinogen decarboxylase: hemE (O3M_23790).
8. Coproporphyrinogen III => Protoporphyrinogen IX. Coproporphyrinogen III + Oxygen <=> Protoporphyrinogen IX + 2 CO2 + 2 H2O (R03220, EC 1.3.3.3). Catalysed by coproporphyrinogen III oxidase: O3M_07275. Alternatively: Coproporphyrinogen III + 2 S-Adenosyl-L-methionine <=> Protoporphyrinogen IX + 2 CO2 + 2 L-Methionine + 2 5'-Deoxyadenosine (R06895, EC 1.3.98.3). Catalysed by oxygen-independent coproporphyrinogen III oxidase: O3M_24470.
9. Protoporphyrinogen IX => Protoporphyrin. Protoporphyrinogen IX + 3 Quinone <=> Protoporphyrin + 3 Hydroquinone (R09489, EC 1.3.5.3). Catalysed by menaquinone-dependent protoporphyrinogen oxidase: hemG (O3M_24535).
10. Protoporphyrin => Heme. Protoporphyrin + Fe2+ <=> Heme + 2 H+ (R00310, EC 4.98.1.1). Catalysed by protoporphyrin/coproporphyrin ferrochelatase: hemH (O3M_19090).

## Reaction sequence 2
1. Malonyl-[acyl-carrier protein] => Malonyl-[acp] methyl ester. S-Adenosyl-L-methionine + Malonyl-[acyl-carrier protein] <=> S-Adenosyl-L-homocysteine + Malonyl-[acp] methyl ester (R09543, EC 2.1.1.197). Catalysed by malonyl-CoA O-methyltransferase: O3M_17450.
2. Malonyl-[acp] methyl ester => 3-Ketoglutaryl-[acp] methyl ester. Malonyl-[acp] methyl ester + Malonyl-[acyl-carrier protein] <=> 3-Ketoglutaryl-[acp] methyl ester + CO2 + Acyl-carrier protein (R10115, EC 2.3.1.179, 2.3.1.41). Catalysed by 3-oxoacyl-[acyl-carrier-protein] synthase I: O3M_07830; 3-oxoacyl-[acyl-carrier-protein] synthase II: O3M_15060.
3. 3-Ketoglutaryl-[acp] methyl ester => 3-Hydroxyglutaryl-[acp] methyl ester. 3-Ketoglutaryl-[acp] methyl ester + NADPH + H+ <=> 3-Hydroxyglutaryl-[acp] methyl ester + NADP+ (R10116, EC 1.1.1.100). Catalysed by 3-oxoacyl-[acyl-carrier protein] reductase: fabG (O3M_15070).
4. 3-Hydroxyglutaryl-[acp] methyl ester => Enoylglutaryl-[acp] methyl ester. 3-Hydroxyglutaryl-[acp] methyl ester <=> Enoylglutaryl-[acp] methyl ester + H2O (R10117, EC 4.2.1.59). Catalysed by 3-hydroxyacyl-[acyl-carrier-protein] dehydratase: fabZ (O3M_20570).
5. Enoylglutaryl-[acp] methyl ester => Glutaryl-[acp] methyl ester. Enoylglutaryl-[acp] methyl ester + NADPH + H+ <=> Glutaryl-[acp] methyl ester + NADP+ (R10118, EC 1.3.1.10). Catalysed by enoyl-[acyl-carrier protein] reductase I: O3M_13865.
6. Glutaryl-[acp] methyl ester => 3-Ketopimeloyl-[acp] methyl ester. Glutaryl-[acp] methyl ester + Malonyl-[acyl-carrier protein] <=> 3-Ketopimeloyl-[acp] methyl ester + CO2 + Acyl-carrier protein (R10119, EC 2.3.1.179, 2.3.1.41). Catalysed by 3-oxoacyl-[acyl-carrier-protein] synthase I: O3M_07830; 3-oxoacyl-[acyl-carrier-protein] synthase II: O3M_15060.
7. 3-Ketopimeloyl-[acp] methyl ester => 3-Hydroxypimeloyl-[acp] methyl ester. 3-Ketopimeloyl-[acp] methyl ester + NADPH + H+ <=> 3-Hydroxypimeloyl-[acp] methyl ester + NADP+ (R10120, EC 1.1.1.100). Catalysed by 3-oxoacyl-[acyl-carrier protein] reductase: fabG.
8. 3-Hydroxypimeloyl-[acp] methyl ester => Enoylpimeloyl-[acp] methyl ester. 3-Hydroxypimeloyl-[acp] methyl ester <=> Enoylpimeloyl-[acp] methyl ester + H2O (R10121, EC 4.2.1.59). Catalysed by 3-hydroxyacyl-[acyl-carrier-protein] dehydratase: fabZ.
9. Enoylpimeloyl-[acp] methyl ester => Pimeloyl-[acyl-carrier protein] methyl ester. Enoylpimeloyl-[acp] methyl ester + NADPH + H+ <=> Pimeloyl-[acyl-carrier protein] methyl ester + NADP+ (R10122, EC 1.3.1.10). Catalysed by enoyl-[acyl-carrier protein] reductase I: O3M_13865.
10. Pimeloyl-[acyl-carrier protein] methyl ester => Pimeloyl-[acyl-carrier protein]. Pimeloyl-[acyl-carrier protein] methyl ester + H2O <=> Pimeloyl-[acyl-carrier protein] + Methanol (R09725, EC 3.1.1.85). Catalysed by pimeloyl-[acyl-carrier protein] methyl ester esterase: O3M_02045.

## Reaction sequence 3
1. GTP => 2,5-Diamino-6-(5-phospho-D-ribosylamino)pyrimidin-4(3H)-one. GTP + 4 H2O <=> Formate + 2,5-Diamino-6-(5-phospho-D-ribosylamino)pyrimidin-4(3H)-one + 2 Orthophosphate (R00425, EC 3.5.4.25). Catalysed by GTP cyclohydrolase II: ribA (O3M_13930).
2. 2,5-Diamino-6-(5-phospho-D-ribosylamino)pyrimidin-4(3H)-one => 5-Amino-6-(5'-phosphoribosylamino)uracil. 2,5-Diamino-6-(5-phospho-D-ribosylamino)pyrimidin-4(3H)-one + H2O <=> 5-Amino-6-(5'-phosphoribosylamino)uracil + Ammonia (R03459, EC 3.5.4.26). Catalysed by diaminohydroxyphosphoribosylaminopyrimidine deaminase / 5-amino-6-(5-phosphoribosylamino)uracil reductase: ribD (O3M_19420).
3. 5-Amino-6-(5'-phosphoribosylamino)uracil => 5-Amino-6-(5'-phospho-D-ribitylamino)uracil. 5-Amino-6-(5'-phospho-D-ribitylamino)uracil + NADP+ <=> 5-Amino-6-(5'-phosphoribosylamino)uracil + NADPH + H+ (R03458, EC 1.1.1.193). Catalysed by diaminohydroxyphosphoribosylaminopyrimidine deaminase / 5-amino-6-(5-phosphoribosylamino)uracil reductase: ribD.
4. 5-Amino-6-(5'-phospho-D-ribitylamino)uracil => 5-Amino-6-(1-D-ribitylamino)uracil. 5-Amino-6-(5'-phospho-D-ribitylamino)uracil + H2O <=> 5-Amino-6-(1-D-ribitylamino)uracil + Orthophosphate (R07280, EC 3.1.3.104). Catalysed by FMN hydrolase / 5-amino-6-(5-phospho-D-ribitylamino)uracil phosphatase: O3M_17100; FMN hydrolase / 5-amino-6-(5-phospho-D-ribitylamino)uracil phosphatase: O3M_24725.
5. New starting compound: D-Ribulose 5-phosphate => L-3,4-Dihydroxybutan-2-one 4-phosphate. D-Ribulose 5-phosphate <=> L-3,4-Dihydroxybutan-2-one 4-phosphate + Formate (R07281, EC 4.1.99.12). Catalysed by 3,4-dihydroxy 2-butanone 4-phosphate synthase: ribB (O3M_03775).
6. 5-Amino-6-(1-D-ribitylamino)uracil + L-3,4-Dihydroxybutan-2-one 4-phosphate => 6,7-Dimethyl-8-(D-ribityl)lumazine. 5-Amino-6-(1-D-ribitylamino)uracil + L-3,4-Dihydroxybutan-2-one 4-phosphate <=> 6,7-Dimethyl-8-(D-ribityl)lumazine + 2 H2O + Orthophosphate (R04457, EC 2.5.1.78). Catalysed by 6,7-dimethyl-8-ribityllumazine synthase: ribH (O3M_19415).
7. 6,7-Dimethyl-8-(D-ribityl)lumazine => Riboflavin. 2 6,7-Dimethyl-8-(D-ribityl)lumazine <=> Riboflavin + 5-Amino-6-(1-D-ribitylamino)uracil (R00066, EC 2.5.1.9). Catalysed by riboflavin synthase: O3M_11880.
8. Riboflavin => FMN. ATP + Riboflavin <=> ADP + FMN (R00549, EC 2.7.1.26). Catalysed by riboflavin kinase / FMN adenylyltransferase: O3M_21325.
9. FMN => FAD. ATP + FMN <=> Diphosphate + FAD (R00161, EC 2.7.7.2). Catalysed by riboflavin kinase / FMN adenylyltransferase: O3M_21325.

## Reaction sequence 4
1. Chorismate <=> Isochorismate (R01717, EC 5.4.4.2). Catalysed by menaquinone-specific isochorismate synthase: O3M_08110.
2. Isochorismate => 2-Succinyl-5-enolpyruvyl-6-hydroxy-3-cyclohexene-1-carboxylate. Isochorismate + 2-Oxoglutarate <=> 2-Succinyl-5-enolpyruvyl-6-hydroxy-3-cyclohexene-1-carboxylate + CO2 (R08165, EC 2.2.1.9). Catalysed by 2-succinyl-5-enolpyruvyl-6-hydroxy-3-cyclohexene-1-carboxylate synthase: O3M_08115.
3. 2-Succinyl-5-enolpyruvyl-6-hydroxy-3-cyclohexene-1-carboxylate => (1R,6R)-6-Hydroxy-2-succinylcyclohexa-2,4-diene-1-carboxylate. 2-Succinyl-5-enolpyruvyl-6-hydroxy-3-cyclohexene-1-carboxylate <=> (1R,6R)-6-Hydroxy-2-succinylcyclohexa-2,4-diene-1-carboxylate + Pyruvate (R08166, EC 4.2.99.20). Catalysed by 2-succinyl-6-hydroxy-2,4-cyclohexadiene-1-carboxylate synthase: O3M_08120.
4. (1R,6R)-6-Hydroxy-2-succinylcyclohexa-2,4-diene-1-carboxylate => 2-Succinylbenzoate. 2-Succinylbenzoate + H2O <=> (1R,6R)-6-Hydroxy-2-succinylcyclohexa-2,4-diene-1-carboxylate (R04031, EC 4.2.1.113). Catalysed by o-succinylbenzoate synthase: O3M_08130.
5. 2-Succinylbenzoate => 2-Succinylbenzoyl-CoA. ATP + 2-Succinylbenzoate + CoA <=> AMP + Diphosphate + 2-Succinylbenzoyl-CoA (R04030, EC 6.2.1.26). Catalysed by o-succinylbenzoate---CoA ligase: O3M_08135.
6. 2-Succinylbenzoyl-CoA => 1,4-Dihydroxy-2-naphthoyl-CoA. 2-Succinylbenzoyl-CoA <=> 1,4-Dihydroxy-2-naphthoyl-CoA + H2O (R07263, EC 4.1.3.36). Catalysed by naphthoate synthase: O3M_08125.
7. 1,4-Dihydroxy-2-naphthoyl-CoA => 1,4-Dihydroxy-2-naphthoate. 1,4-Dihydroxy-2-naphthoyl-CoA + H2O <=> 1,4-Dihydroxy-2-naphthoate + CoA (R07262, EC 3.1.2.28). Catalysed by 1,4-dihydroxy-2-naphthoyl-CoA hydrolase: O3M_11770.
8. 1,4-Dihydroxy-2-naphthoate + all-trans-Polyprenyl diphosphate => Demethylmenaquinol. all-trans-Polyprenyl diphosphate + 1,4-Dihydroxy-2-naphthoate <=> Demethylmenaquinol + Diphosphate + CO2 (R10757, EC 2.5.1.74). Catalysed by 1,4-dihydroxy-2-naphthoate polyprenyltransferase: O3M_24135.
9. Demethylmenaquinol => Menaquinol. Demethylmenaquinol + S-Adenosyl-L-methionine <=> Menaquinol + S-Adenosyl-L-homocysteine (R09736, EC 2.1.1.163). Catalysed by demethylmenaquinone methyltransferase / 2-methoxy-6-polyprenyl-1,4-benzoquinol methylase: ubiE (O3M_24610).

## Reaction sequence 5
1. Chorismate <=> 4-Hydroxybenzoate. 4-Hydroxybenzoate + Pyruvate <=> Chorismate (R01302, EC 4.1.3.40). Catalysed by chorismate lyase: ubiC (O3M_23580).
2. 4-Hydroxybenzoate + all-trans-Polyprenyl diphosphate => 4-Hydroxy-3-polyprenylbenzoate. all-trans-Polyprenyl diphosphate + 4-Hydroxybenzoate <=> 4-Hydroxy-3-polyprenylbenzoate + Diphosphate (R05000, EC 2.5.1.39). Catalysed by 4-hydroxybenzoate polyprenyltransferase: ubiA (O3M_23575).
3. 4-Hydroxy-3-polyprenylbenzoate => 2-Polyprenylphenol. 2-Polyprenylphenol + CO2 <=> 4-Hydroxy-3-polyprenylbenzoate (R04985, EC 4.1.1.98). Catalysed by 4-hydroxy-3-polyprenylbenzoate decarboxylase: O3M_24570; flavin prenyltransferase: O3M_05880, O3M_07890.
4. 2-Polyprenylphenol => 2-Polyprenyl-6-hydroxyphenol. 2-Polyprenylphenol + NADPH + H+ + Oxygen <=> 2-Polyprenyl-6-hydroxyphenol + NADP+ + H2O (R08768, EC 1.14.13.240). Catalysed by 2-polyprenylphenol 6-hydroxylase: O3M_04980.
5. 2-Polyprenyl-6-hydroxyphenol => 2-Polyprenyl-6-methoxyphenol. 2-Polyprenyl-6-hydroxyphenol + S-Adenosyl-L-methionine <=> 2-Polyprenyl-6-methoxyphenol + S-Adenosyl-L-homocysteine (R08769, EC 2.1.1.222). Catalysed by 2-polyprenyl-6-hydroxyphenyl methylase / 3-demethylubiquinone-9 3-methyltransferase: O3M_08270.
6. 2-Polyprenyl-6-methoxyphenol => 2-Methoxy-6-all-trans-polyprenyl-1,4-benzoquinol. 2-Polyprenyl-6-methoxyphenol + Oxygen <=> 2-Methoxy-6-all-trans-polyprenyl-1,4-benzoquinol + H2O (R12658, EC 1.14.13.-). Catalysed by 2-octaprenyl-6-methoxyphenol hydroxylase: O3M_04975.
7. 2-Methoxy-6-all-trans-polyprenyl-1,4-benzoquinol => 5-Methoxy-2-methyl-3-(all-trans-polyprenyl)benzene-1,4-diol. S-Adenosyl-L-methionine + 2-Methoxy-6-all-trans-polyprenyl-1,4-benzoquinol <=> S-Adenosyl-L-homocysteine + 5-Methoxy-2-methyl-3-(all-trans-polyprenyl)benzene-1,4-diol (R09737, EC 2.1.1.201). Catalysed by demethylmenaquinone methyltransferase / 2-methoxy-6-polyprenyl-1,4-benzoquinol methylase: ubiE.
8. 5-Methoxy-2-methyl-3-(all-trans-polyprenyl)benzene-1,4-diol => 3-Demethylubiquinol. 5-Methoxy-2-methyl-3-(all-trans-polyprenyl)benzene-1,4-diol + Reduced acceptor + Oxygen <=> 3-Demethylubiquinol + Acceptor + H2O (R12067, EC 1.14.99.60). Catalysed by 3-demethoxyubiquinol 3-hydroxylase: ubiF (O3M_18255).
9. 3-Demethylubiquinol => Ubiquinol. S-Adenosyl-L-methionine + 3-Demethylubiquinol <=> S-Adenosyl-L-homocysteine + Ubiquinol (R12657, EC 2.1.1.64). Catalysed by 2-polyprenyl-6-hydroxyphenyl methylase / 3-demethylubiquinone-9 3-methyltransferase: O3M_08270.

## Reaction sequence 6 (genes listed for only part of it)
1. GTP => Formamidopyrimidine nucleoside triphosphate. GTP + H2O <=> Formamidopyrimidine nucleoside triphosphate (R00428, EC 3.5.4.16). Catalysed by GTP cyclohydrolase IA: folE (O3M_08630).
2. Formamidopyrimidine nucleoside triphosphate => 2,5-Diaminopyrimidine nucleoside triphosphate. Formamidopyrimidine nucleoside triphosphate + H2O <=> 2,5-Diaminopyrimidine nucleoside triphosphate + Formate (R05046, EC 3.5.4.16). Catalysed by GTP cyclohydrolase IA: folE.
3. 2,5-Diaminopyrimidine nucleoside triphosphate <=> 2,5-Diamino-6-(5'-triphosphoryl-3',4'-trihydroxy-2'-oxopentyl)-amino-4-oxopyrimidine (R05048, EC 3.5.4.16). Catalysed by GTP cyclohydrolase IA: folE.
4. 2,5-Diamino-6-(5'-triphosphoryl-3',4'-trihydroxy-2'-oxopentyl)-amino-4-oxopyrimidine => 7,8-Dihydroneopterin 3'-triphosphate. 7,8-Dihydroneopterin 3'-triphosphate + H2O <=> 2,5-Diamino-6-(5'-triphosphoryl-3',4'-trihydroxy-2'-oxopentyl)-amino-4-oxopyrimidine (R04639, EC 3.5.4.16). Catalysed by GTP cyclohydrolase IA: folE.
5. 7,8-Dihydroneopterin 3'-triphosphate => Dihydroneopterin phosphate. 7,8-Dihydroneopterin 3'-triphosphate + H2O <=> Dihydroneopterin phosphate + Diphosphate (R04638, EC 3.6.1.67). Catalysed by dihydroneopterin triphosphate diphosphatase: nudB (O3M_10580).
6. Dihydroneopterin phosphate => 7,8-Dihydroneopterin. Reaction R04621. No gene is listed for this step.
- Alternative to steps 5-6: 7,8-Dihydroneopterin 3'-triphosphate => 7,8-Dihydroneopterin. 7,8-Dihydroneopterin 3'-triphosphate + 3 H2O <=> 7,8-Dihydroneopterin + 3 Orthophosphate (R04620, EC 3.1.3.1). Catalysed by alkaline phosphatase: O3M_19580.
7. 7,8-Dihydroneopterin => 6-(Hydroxymethyl)-7,8-dihydropterin. 7,8-Dihydroneopterin <=> Glycolaldehyde + 6-(Hydroxymethyl)-7,8-dihydropterin (R03504, EC 4.1.2.25). Catalysed by 7,8-dihydroneopterin aldolase/epimerase/oxygenase: folB (O3M_03700).
8. 6-(Hydroxymethyl)-7,8-dihydropterin => 6-Hydroxymethyl-7,8-dihydropterin diphosphate. ATP + 6-(Hydroxymethyl)-7,8-dihydropterin <=> AMP + 6-Hydroxymethyl-7,8-dihydropterin diphosphate (R03503, EC 2.7.6.3). Catalysed by 2-amino-4-hydroxy-6-hydroxymethyldihydropteridine diphosphokinase: O3M_20755.
9. From the product of step 7: 6-(Hydroxymethyl)-7,8-dihydropterin => Dihydropteroate. 6-(Hydroxymethyl)-7,8-dihydropterin + 4-Aminobenzoate <=> Dihydropteroate + H2O (R03066, EC 2.5.1.15). Catalysed by dihydropteroate synthase: folP (O3M_03100).
10. From the product of step 8: 6-Hydroxymethyl-7,8-dihydropterin diphosphate => Dihydropteroate. 6-Hydroxymethyl-7,8-dihydropterin diphosphate + 4-Aminobenzoate <=> Diphosphate + Dihydropteroate (R03067, EC 2.5.1.15). Catalysed by dihydropteroate synthase: folP.
11. Dihydropteroate => Dihydrofolate. ATP + Dihydropteroate + L-Glutamate <=> ADP + Orthophosphate + Dihydrofolate (R02237, EC 6.3.2.12, 6.3.2.17). Catalysed by dihydrofolate synthase / folylpolyglutamate synthase: O3M_07870.
12. Dihydrofolate <=> Tetrahydrofolate. Tetrahydrofolate + NAD+ <=> Dihydrofolate + NADH + H+ (R00936, EC 1.5.1.3). Catalysed by dihydrofolate reductase: folA (O3M_21205), O3M_25824. Alternatively: Tetrahydrofolate + NADP+ <=> Dihydrofolate + NADPH + H+ (R00939, EC 1.5.1.3). Catalysed by dihydrofolate reductase: folA, O3M_25824.

## Reaction sequence 7 (genes listed for only part of it)
1. Sulfur-carrier protein => Adenylyl-[sulfur-carrier protein]. Sulfur-carrier protein + ATP <=> Adenylyl-[sulfur-carrier protein] + Diphosphate (R07459, EC 2.7.7.73). Catalysed by sulfur carrier protein ThiS adenylyltransferase: O3M_23815.
2. Adenylyl-[sulfur-carrier protein] => Thiocarboxy-[sulfur-carrier protein]. [Enzyme]-S-sulfanylcysteine + Adenylyl-[sulfur-carrier protein] + Reduced acceptor <=> AMP + Thiocarboxy-[sulfur-carrier protein] + [Enzyme]-cysteine + Acceptor (R07461, EC 2.8.1.4). Catalysed by tRNA uracil 4-sulfurtransferase: O3M_19375.
3. New starting compound: L-Tyrosine => Iminoglycine. L-Tyrosine + S-Adenosyl-L-methionine + Reduced acceptor <=> Iminoglycine + 4-Cresol + 5'-Deoxyadenosine + L-Methionine + Acceptor (R10246, EC 4.1.99.19). Catalysed by 2-iminoacetate synthase: thiH (O3M_23830).
4. 1-Deoxy-D-xylulose 5-phosphate + Iminoglycine + Thiocarboxy-[sulfur-carrier protein] => 2-[(2R,5Z)-2-Carboxy-4-methylthiazol-5(2H)-ylidene]ethyl phosphate. 1-Deoxy-D-xylulose 5-phosphate + Iminoglycine + Thiocarboxy-[sulfur-carrier protein] <=> 2-[(2R,5Z)-2-Carboxy-4-methylthiazol-5(2H)-ylidene]ethyl phosphate + Sulfur-carrier protein + 2 H2O (R10247, EC 2.8.1.10). Catalysed by thiazole synthase: thiG (O3M_23825).
5. 2-[(2R,5Z)-2-Carboxy-4-methylthiazol-5(2H)-ylidene]ethyl phosphate => 2-(2-Carboxy-4-methylthiazol-5-yl)ethyl phosphate. Reaction R09977. No gene is listed for this step.
6. New starting compound: Aminoimidazole ribotide => 4-Amino-2-methyl-5-(phosphooxymethyl)pyrimidine. Aminoimidazole ribotide + S-Adenosyl-L-methionine <=> 4-Amino-2-methyl-5-(phosphooxymethyl)pyrimidine + 5'-Deoxyadenosine + L-Methionine + Formate + CO (R03472, EC 4.1.99.17). Catalysed by phosphomethylpyrimidine synthase: O3M_23805.
7. 4-Amino-2-methyl-5-(phosphooxymethyl)pyrimidine => 4-Amino-5-hydroxymethyl-2-methylpyrimidine diphosphate. ATP + 4-Amino-2-methyl-5-(phosphooxymethyl)pyrimidine <=> ADP + 4-Amino-5-hydroxymethyl-2-methylpyrimidine diphosphate (R04509, EC 2.7.4.7). Catalysed by hydroxymethylpyrimidine/phosphomethylpyrimidine kinase: O3M_08895.
8. 4-Amino-5-hydroxymethyl-2-methylpyrimidine diphosphate + 2-(2-Carboxy-4-methylthiazol-5-yl)ethyl phosphate => Thiamin monophosphate. 4-Amino-5-hydroxymethyl-2-methylpyrimidine diphosphate + 2-(2-Carboxy-4-methylthiazol-5-yl)ethyl phosphate <=> Thiamin monophosphate + Diphosphate + CO2 (R10712, EC 2.5.1.3). Catalysed by thiamine-phosphate pyrophosphorylase: O3M_23810.
9. Thiamin monophosphate => Thiamin diphosphate. ATP + Thiamin monophosphate <=> ADP + Thiamin diphosphate (R00617, EC 2.7.4.16). Catalysed by thiamine-monophosphate kinase: O3M_19405.

## Reaction sequence 8
1. L-Glutamyl-tRNA(Glu) => (S)-4-Amino-5-oxopentanoate. Reaction R04109 (hemA), as in step 2 of reaction sequence 1.
2. (S)-4-Amino-5-oxopentanoate => 5-Aminolevulinate. Reaction R02272 (O3M_20690), as in step 3 of reaction sequence 1.
3. 5-Aminolevulinate => Porphobilinogen. Reaction R00036 (O3M_19630), as in step 4 of reaction sequence 1.
4. Porphobilinogen => Hydroxymethylbilane. Reaction R00084 (hemC), as in step 5 of reaction sequence 1.
5. Hydroxymethylbilane => Uroporphyrinogen III. Reaction R03165 (hemD), as in step 6 of reaction sequence 1.
6. Uroporphyrinogen III => Precorrin 2. 2 S-Adenosyl-L-methionine + Uroporphyrinogen III <=> 2 S-Adenosyl-L-homocysteine + Precorrin 2 (R03194, EC 2.1.1.107). Catalysed by uroporphyrin-III C-methyltransferase / precorrin-2 dehydrogenase / sirohydrochlorin ferrochelatase: cysG (O3M_02270); uroporphyrin-III C-methyltransferase: O3M_24785.
7. Precorrin 2 => Sirohydrochlorin. Precorrin 2 + NAD+ <=> Sirohydrochlorin + NADH + H+ (R03947, EC 1.3.1.76). Catalysed by uroporphyrin-III C-methyltransferase / precorrin-2 dehydrogenase / sirohydrochlorin ferrochelatase: cysG.
8. Sirohydrochlorin => Siroheme. Siroheme + 2 H+ <=> Fe2+ + Sirohydrochlorin (R02864, EC 4.99.1.4). Catalysed by uroporphyrin-III C-methyltransferase / precorrin-2 dehydrogenase / sirohydrochlorin ferrochelatase: cysG.

## Reaction sequence 9
1. Chorismate <=> 4-Hydroxybenzoate. Reaction R01302 (ubiC), as in step 1 of reaction sequence 5.
2. 4-Hydroxybenzoate + all-trans-Polyprenyl diphosphate => 4-Hydroxy-3-polyprenylbenzoate. Reaction R05000 (ubiA), as in step 2 of reaction sequence 5.
3. 4-Hydroxy-3-polyprenylbenzoate => 2-Polyprenylphenol. Reaction R04985 (O3M_24570, O3M_05880, O3M_07890), as in step 3 of reaction sequence 5.
4. 2-Polyprenylphenol => 2-Polyprenyl-6-hydroxyphenol. 2-Polyprenylphenol + Prephenate + Acceptor <=> 2-Polyprenyl-6-hydroxyphenol + Phenylpyruvate + CO2 + Reduced acceptor (R13439, EC 1.97.1.15). Catalysed by 2-(all-trans-polyprenyl)phenol 6-hydroxylase (prephenate) UbiU: O3M_03185; 2-(all-trans-polyprenyl)phenol 6-hydroxylase (prephenate) UbiV: O3M_03180.
5. 2-Polyprenyl-6-hydroxyphenol => 2-Polyprenyl-6-methoxyphenol. Reaction R08769 (O3M_08270), as in step 5 of reaction sequence 5.
6. 2-Polyprenyl-6-methoxyphenol => 2-Methoxy-6-all-trans-polyprenyl-1,4-benzoquinol. 2-Polyprenyl-6-methoxyphenol + Prephenate + Acceptor <=> 2-Methoxy-6-all-trans-polyprenyl-1,4-benzoquinol + Phenylpyruvate + CO2 + Reduced acceptor (R13440, EC 1.97.1.15). Catalysed by 2-(all-trans-polyprenyl)phenol 6-hydroxylase (prephenate) UbiU: O3M_03185; 2-(all-trans-polyprenyl)phenol 6-hydroxylase (prephenate) UbiV: O3M_03180.
7. 2-Methoxy-6-all-trans-polyprenyl-1,4-benzoquinol => 5-Methoxy-2-methyl-3-(all-trans-polyprenyl)benzene-1,4-diol. Reaction R09737 (ubiE), as in step 7 of reaction sequence 5.
8. 5-Methoxy-2-methyl-3-(all-trans-polyprenyl)benzene-1,4-diol => 3-Demethylubiquinol. 5-Methoxy-2-methyl-3-(all-trans-polyprenyl)benzene-1,4-diol + Prephenate + Acceptor <=> 3-Demethylubiquinol + Phenylpyruvate + CO2 + Reduced acceptor (R13441, EC 1.97.1.15). Catalysed by 2-(all-trans-polyprenyl)phenol 6-hydroxylase (prephenate) UbiU: O3M_03185; 2-(all-trans-polyprenyl)phenol 6-hydroxylase (prephenate) UbiV: O3M_03180.
9. 3-Demethylubiquinol => Ubiquinol. Reaction R12657 (O3M_08270), as in step 9 of reaction sequence 5.

## Reaction sequence 10
1. D-Erythrose 4-phosphate <=> 4-Phospho-D-erythronate. D-Erythrose 4-phosphate + NAD+ + H2O <=> 4-Phospho-D-erythronate + NADH + H+ (R01825, EC 1.2.1.72). Catalysed by D-erythrose 4-phosphate dehydrogenase: O3M_04880.
2. 4-Phospho-D-erythronate <=> 2-Oxo-3-hydroxy-4-phosphobutanoate. 4-Phospho-D-erythronate + NAD+ <=> 2-Oxo-3-hydroxy-4-phosphobutanoate + NADH + H+ (R04210, EC 1.1.1.290). Catalysed by erythronate-4-phosphate dehydrogenase: O3M_07845.

This pathway is Biosynthesis of cofactors - Escherichia coli O104:H4 2009EL-2050 (EAEC).
KEGG pathway esm01240
Class: Pathway map
